One subsystem of The Consensus Genome-Scale Metabolic Model of Yeast (hongzhonglu/digital_cell_course), a genome-scale metabolic model of Saccharomyces cerevisiae S288C: 12 reactions and 9 genes.

1. 4-amino-4-deoxychorismate synthase, EC 2.6.1.85
   chorismate + L-glutamine => 4-amino-4-deoxychorismate + L-glutamate  (cytoplasm)
   Genes: ABZ1

2. 4-aminobenzoate synthase, EC 4.1.3.38
   4-amino-4-deoxychorismate => 4-aminobenzoate + H+ + pyruvate  (cytoplasm)
   Genes: ABZ2

3. dihydrofolate synthase, EC 6.3.2.12
   7,8-dihydropteroate + ATP + L-glutamate => ADP + dihydrofolic acid + H+ + phosphate  (cytoplasm)
   Genes: FOL3
   Evidence: PMID 11731153
   Note: MetaNetX ID curated (PR #220)

4. dihydrofolate reductase, EC 1.5.1.3
   dihydrofolic acid + H+ + NADPH => NADP(+) + THF  (cytoplasm)
   Genes: DFR1

5. tetrahydrofolate:L-glutamate gamma-ligase (ADP-forming), EC 6.3.2.17
   ATP + L-glutamate + THF <=> 5,6,7,8-tetrahydrofolyl-L-glutamic acid + ADP + H+ + phosphate  (cytoplasm)
   Genes: RMA1 or MET7
   Evidence: PMID 10799479, 21190580
   Note: MetaNetX ID curated (PR #220)

6. dihydroneopterin aldolase, EC 2.5.1.15, 2.7.6.3, 4.1.2.25
   7,8-dihydroneopterin => 2-amino-6-(hydroxymethyl)-7,8-dihydropteridin-4-ol + glycolaldehyde  (mitochondrion)
   Genes: FOL1

7. 2-amino-4-hydroxy-6-hydroxymethyldihydropteridine diphosphokinase, EC 2.5.1.15, 2.7.6.3, 4.1.2.25
   2-amino-6-(hydroxymethyl)-7,8-dihydropteridin-4-ol + ATP => (2-amino-4-hydroxy-7,8-dihydropteridin-6-yl)methyl trihydrogen diphosphate + AMP + H+  (mitochondrion)
   Genes: FOL1

8. dihydropteroate synthase, EC 2.5.1.15, 2.7.6.3, 4.1.2.25
   (2-amino-4-hydroxy-7,8-dihydropteridin-6-yl)methyl trihydrogen diphosphate + 4-aminobenzoate => 7,8-dihydropteroate + diphosphate  (mitochondrion)
   Genes: FOL1
   Note: MetaNetX ID curated (PR #220)

9. dihydropteroate synthase, EC 2.5.1.15, 2.7.6.3, 4.1.2.25
   2-amino-6-(hydroxymethyl)-7,8-dihydropteridin-4-ol + 4-aminobenzoate => 7,8-dihydropteroate + H2O  (mitochondrion)
   Genes: FOL1
   Note: MetaNetX ID curated (PR #220)

10. GTP cyclohydrolase I, EC 3.5.4.16
   GTP + H2O => 7,8-dihydroneopterin 3'-triphosphate + formate + H+  (cytoplasm)
   Genes: FOL2

11. alkaline phosphatase (dihydroneopterin), EC 3.1.3.1, 3.1.3.54, 3.1.7.6
   7,8-dihydroneopterin 3'-triphosphate + 3 H2O => 7,8-dihydroneopterin + 2 H+ + 3 phosphate  (cytoplasm)
   Genes: PHO8
   Note: MetaNetX ID curated (PR #220)

12. dihydroneopterin triphosphate pyrophosphatase
   7,8-dihydroneopterin 3'-triphosphate + H2O => 7,8-dihydroneopterin 3'-phosphate + diphosphate + H+  (cytoplasm)

Subsystem: Folate biosynthesis